Arginine and proline metabolism in an organism or community that the file does not name
Subsystem of GFM_TBepimetabat4163_SEED_model (celawson87/reverseEcology), a genome-scale metabolic model of an organism or community that the file does not name. It holds 14 reactions and 14 genes.
The model file names no subsystems; reactions are grouped by the subsystem or pathway that their identifiers have in BiGG, VMH, KEGG or MetaCyc, so a group may be only a fragment of its pathway.

- L-Proline + NAD ⇌ H+ + NADH + 1-Pyrroline-5-carboxylate in the cytosol_0. L-Proline:NAD+ 5-oxidoreductase (EC 1.5.1.2), encoded by kb|g.236066.CDS.556.
- NADP + L-Proline ⇌ H+ + 1-Pyrroline-5-carboxylate + NADPH in the cytosol_0. L-Proline:NADP+ 5-oxidoreductase (EC 1.5.1.2), encoded by kb|g.236066.CDS.556.
- 2-Oxoglutarate + N-Acetylornithine ⇌ 2-Acetamido-5-oxopentanoate + L-Glutamate in the cytosol_0. N2-Acetyl-L-ornithine:2-oxoglutarate aminotransferase (EC 2.6.1.11), encoded by kb|g.236066.CDS.866.
- H+ + ATP + L-Glutamate ⇌ L-Glutamyl 5-phosphate + ADP in the cytosol_0. ATP:L-glutamate 5-phosphotransferase (EC 2.7.2.11), encoded by kb|g.236066.CDS.1122.
- L-Glutamyl 5-phosphate + NADPH → L-Glutamate5-semialdehyde + NADP + Phosphate in the cytosol_0. L-Glutamate-5-semialdehyde:NADP+ 5-oxidoreductase (phosphorylationg) (EC 1.2.1.41), encoded by kb|g.236066.CDS.1123.
- L-Glutamate5-semialdehyde → H+ + H2O + 1-Pyrroline-5-carboxylate in the cytosol_0. L-glutamate 5-semialdehyde dehydratase (spontaneous), encoded by unknown gene.
- L-Glutamate + Acetyl-CoA → H+ + N-Acetyl-L-glutamate + CoA in the cytosol_0. Acetyl-CoA:L-glutamate N-acetyltransferase (EC 2.3.1.1), encoded by kb|g.236066.CDS.864.
- L-Glutamate + N-Acetylornithine ⇌ Ornithine + N-Acetyl-L-glutamate in the cytosol_0. N2-Acetyl-L-ornithine:L-glutamate N-acetyltransferase (EC 2.3.1.35), encoded by kb|g.236066.CDS.864.
- Ornithine + Carbamoylphosphate → 2 H+ + Phosphate + Citrulline in the cytosol_0. Carbamoyl-phosphate:L-ornithine carbamoyltransferase (EC 2.1.3.3), encoded by kb|g.236066.CDS.719.
- H+ + ATP + N-Acetyl-L-glutamate ⇌ n-acetylglutamyl-phosphate + ADP in the cytosol_0. ATP:N-acetyl-L-glutamate 5-phosphotransferase (EC 2.7.2.8), encoded by kb|g.236066.CDS.865.
- n-acetylglutamyl-phosphate + NADPH → NADP + 2-Acetamido-5-oxopentanoate + Phosphate in the cytosol_0. N-Acetyl-L-glutamate-5-semialdehyde:NADP+ 5-oxidoreductase (EC 1.2.1.38), encoded by kb|g.236066.CDS.863.
- 4-Aminobutanal + NADP + H2O → 2 H+ + GABA + NADPH in the cytosol_0. 4-Aminobutyraldehyde:NAD+ oxidoreductase (EC 1.2.1.3), encoded by kb|g.236066.CDS.628 or kb|g.236066.CDS.1200 or kb|g.236066.CDS.328 or kb|g.236066.CDS.859.
- 4-Aminobutanal + H2O + NAD → 2 H+ + NADH + GABA in the cytosol_0. 4-aminobutanal:NAD+ 1-oxidoreductase (EC 1.2.1.3), encoded by kb|g.236066.CDS.1024 or (kb|g.236066.CDS.628 or kb|g.236066.CDS.1200 or kb|g.236066.CDS.328 or kb|g.236066.CDS.859).
- H2O + Agmatine → Putrescine + Urea in the cytosol_0. Agmatine amidinohydrolase (EC 3.5.3.11), encoded by kb|g.236066.CDS.542.